AGORA2 Streptococcus pneumoniae GA47281: Methionine and cysteine metabolism
Organism: Streptococcus pneumoniae GA47281
20 reactions and 21 genes.

reaction | equation | compartment | EC | gene rule | PMID
5MTHCYST: Methyltransferase | 5 Methyltetrahydropteroyltri L glutamate + S-Adenosyl-L-homocysteine + H+ <=> S-Adenosyl-L-methionine + Tetrahydropteroyltri L glutamate | cytosol | 2.1.1.- | SPAR90_RS06160 | -
AHCYSNS_r: S-adenosylhomocysteine nucleosidase reversible | S-Adenosyl-L-homocysteine + H2O <=> Adenine + S-Ribosyl-L-homocysteine | cytosol | 3.2.2.9 | SPAR90_RS08000 and SPAR90_RS08000 | -
RHCCE: S-ribosylhomocysteine cleavage enzyme | S-Ribosyl-L-homocysteine => 4,5-dihydroxy-2,3-pentanedione + L-homocysteine | cytosol | 4.4.1.21 | SPAR90_RS05095 | -
AHSERL3: O-Acetyl-L-homoserine acetate-lyase | O-Acetyl-L-homoserine + Reduced thioredoxin + thiosulfate(2-) <=> Acetate + H+ + L-homocysteine + Sulfite + Oxidized thioredoxin | cytosol | 2.5.1.49 | SPAR90_RS14675 | -
CYSS3r: cysteine synthase (Thiosulfate) | O-Acetyl-L-serine + Reduced thioredoxin + thiosulfate(2-) <=> Acetate + L-cysteine + H+ + Sulfite + Oxidized thioredoxin | cytosol | 2.5.1.47 | SPAR90_RS13730 | -
CYSDS: Cysteine Desulfhydrase | L-cysteine + H2O => Hydrogen sulfide + Ammonium + Pyruvate | cytosol | 4.4.1.1 | SPAR90_RS06540 | -
AHSERL2: O-acetylhomoserine (thiol)-lyase | O-Acetyl-L-homoserine + Hydrogen sulfide => Acetate + H+ + L-homocysteine | cytosol | 2.5.1.49 | 760831.3.1195.peg or 760831.3.1196.peg | -
CYSTS: Cystathionine Beta-Synthase | L-homocysteine + L-serine => L-cystathionine + H2O | cytosol | 4.2.1.22 | 760831.3.2142_5.peg | -
CYSTL: cystathionine b-lyase | L-cystathionine + H2O => L-homocysteine + Ammonium + Pyruvate | cytosol | 4.4.1.8 | 760831.3.692_18.peg | -
MTHPTGHM: 5 methyltetrahydropteroyltriglutamate homocysteine S methyltransferase | 5 Methyltetrahydropteroyltri L glutamate + L-homocysteine => L-methionine + Tetrahydropteroyltri L glutamate | cytosol | 2.1.1.14 | 760831.3.610_18.peg | -
METAT: Methionine Adenosyltransferase | ATP + H2O + L-methionine => S-Adenosyl-L-methionine + phosphate + Diphosphate | cytosol | 2.5.1.6 | SPAR90_RS06920 | -
METSOXR1r: L-methionine-S-oxide reductase, reversible | L-Methionine Sulfoxide + Reduced thioredoxin <=> H2O + L-methionine + Oxidized thioredoxin | cytosol | 1.8.4.13, 1.8.4.14 | SPAR90_RS06475 or SPAR90_RS09445 | -
SHSL1r: O-succinylhomoserine lyase reversible | L-cysteine + O-Succinyl-L-homoserine <=> L-cystathionine + H+ + Succinate | cytosol | 4.2.99.9 | SPAR90_RS10210 | -
CYSS: cysteine synthase | O-Acetyl-L-serine + Hydrogen sulfide => Acetate + L-cysteine + H+ | cytosol | 2.5.1.47 | 760831.3.2142_5.peg | -
METB1: O-Acetyl-L-homoserine succinate-lyase (adding cysteine) | O-Acetyl-L-homoserine + L-cysteine => Acetate + L-cystathionine + H+ | cytosol | 2.5.1.48 | 760831.3.1455.peg | -
SHSL2: O-succinylhomoserine lyase (H2S), irreversible | Hydrogen sulfide + O-Succinyl-L-homoserine => H+ + L-homocysteine + Succinate | cytosol | 4.2.99.9 | SPAR90_RS14675 | -
HSST: homoserine O-succinyltransferase | L-homoserine + Succinyl-CoA => CoA + O-Succinyl-L-homoserine | cytosol | 2.3.1.46 | 760831.3.1510.peg | -
SHSL4: O-succinylhomoserine lyase (elimination) | H2O + O-Succinyl-L-homoserine => 2-Oxobutanoate + H+ + Ammonium + Succinate | cytosol | - | SPAR90_RS10210 | -
SERATi: Serine acetyltransferase (EC 2.3.1.30) | Acetyl-CoA + L-serine => O-Acetyl-L-serine + CoA | cytosol | 2.3.1.30 | 760831.3.2022_3.peg or 760831.3.613_1.peg | -
r0060: L-Serine Ammonia-Lyase Ec:4.3.1.17 | L-serine => Ammonium + Pyruvate | cytosol | 4.3.1.17 | SPAR90_RS03930 and SPAR90_RS03925 | -

Genes: SPAR90_RS06160, SPAR90_RS08000, 760831.3.1195.peg, 760831.3.1196.peg, SPAR90_RS14675, SPAR90_RS06540, 760831.3.2142_5.peg, SPAR90_RS13730, 760831.3.692_18.peg, 760831.3.1510.peg, SPAR90_RS06920, 760831.3.1455.peg, SPAR90_RS06475, SPAR90_RS09445, 760831.3.610_18.peg, SPAR90_RS05095, 760831.3.2022_3.peg, 760831.3.613_1.peg, SPAR90_RS10210, SPAR90_RS03930, SPAR90_RS03925